Pathway: Biosynthesis of secondary metabolites - Cryptococcus decagattii (part 3 of 3)
KEGG pathway cdec01110
Organism: Cryptococcus decagattii (Eukaryotes > Fungi > Basidiomycetes > Tremellomycetes)
Derived from the reference map by orthology, which does not show that the pathway is active here.

Further reactions
- 2-Polyprenyl-6-methoxy-1,4-benzoquinone <=> 2-Polyprenyl-3-methyl-6-methoxy-1,4-benzoquinone. 2-Polyprenyl-6-methoxy-1,4-benzoquinone + S-Adenosyl-L-methionine <=> 2-Polyprenyl-3-methyl-6-methoxy-1,4-benzoquinone + S-Adenosyl-L-homocysteine (R08774). Catalysed by 2-methoxy-6-polyprenyl-1,4-benzoquinol methylase: IAS62_003590.
- 2-Polyprenyl-3-methyl-5-hydroxy-6-methoxy-1,4-benzoquinone <=> Ubiquinone. 2-Polyprenyl-3-methyl-5-hydroxy-6-methoxy-1,4-benzoquinone + S-Adenosyl-L-methionine <=> Ubiquinone + S-Adenosyl-L-homocysteine (R08781, EC 2.1.1.64). Catalysed by polyprenyldihydroxybenzoate methyltransferase / 3-demethylubiquinol 3-O-methyltransferase: IAS62_004824.
- 2-Polyprenyl-3-methyl-6-methoxy-1,4-benzoquinone <=> 2-Polyprenyl-3-methyl-5-hydroxy-6-methoxy-1,4-benzoquinone. 2-Polyprenyl-3-methyl-6-methoxy-1,4-benzoquinone + NADH + Oxygen <=> 2-Polyprenyl-3-methyl-5-hydroxy-6-methoxy-1,4-benzoquinone + NAD+ + H2O (R13408, EC 1.14.13.253). Catalysed by 3-demethoxyubiquinone 3-hydroxylase (NADH): IAS62_000541 (89987317).
- D-Fructose 6-phosphate <=> D-Fructose 1,6-bisphosphate. ATP + D-Fructose 6-phosphate <=> ADP + D-Fructose 1,6-bisphosphate (R00756, EC 2.7.1.11). Catalysed by 6-phosphofructokinase 1: IAS62_000113 (89986889).
- D-Fructose 1,6-bisphosphate <=> Glycerone phosphate + D-Glyceraldehyde 3-phosphate (R01068, EC 4.1.2.13). Catalysed by fructose-bisphosphate aldolase, class II: IAS62_001361 (89988136), IAS62_003082 (89989855).
- D-Glyceraldehyde 3-phosphate <=> Glycerone phosphate (R01015, EC 5.3.1.1). Catalysed by triosephosphate isomerase (TIM): IAS62_004230 (89991002).
- D-Glyceraldehyde 3-phosphate <=> 3-Phospho-D-glyceroyl phosphate. D-Glyceraldehyde 3-phosphate + Orthophosphate + NAD+ <=> 3-Phospho-D-glyceroyl phosphate + NADH + H+ (R01061, EC 1.2.1.12). Catalysed by glyceraldehyde 3-phosphate dehydrogenase (phosphorylating): IAS62_004038 (89990810), IAS62_006167 (89992936).
- D-Glyceraldehyde 3-phosphate + D-Fructose 6-phosphate <=> D-Erythrose 4-phosphate + D-Xylulose 5-phosphate. D-Fructose 6-phosphate + D-Glyceraldehyde 3-phosphate <=> D-Erythrose 4-phosphate + D-Xylulose 5-phosphate (R01067, EC 2.2.1.1). Catalysed by transketolase: IAS62_000567 (89987343).
- D-Glyceraldehyde 3-phosphate + Sedoheptulose 7-phosphate <=> D-Xylulose 5-phosphate + D-Ribose 5-phosphate. Sedoheptulose 7-phosphate + D-Glyceraldehyde 3-phosphate <=> D-Ribose 5-phosphate + D-Xylulose 5-phosphate (R01641, EC 2.2.1.1). Catalysed by transketolase: IAS62_000567.
- D-Ribose 5-phosphate <=> 5-Phospho-alpha-D-ribose 1-diphosphate. ATP + D-Ribose 5-phosphate <=> AMP + 5-Phospho-alpha-D-ribose 1-diphosphate (R01049, EC 2.7.6.1). Catalysed by ribose-phosphate pyrophosphokinase: IAS62_002817 (89989590), IAS62_006204 (89992973).
- D-Ribose 5-phosphate <=> D-Ribulose 5-phosphate (R01056, EC 5.3.1.6). Catalysed by ribose 5-phosphate isomerase A: IAS62_005215 (89991985); ribose 5-phosphate isomerase B: IAS62_001599 (89988374).
- D-Glyceraldehyde 3-phosphate + Sedoheptulose 7-phosphate <=> D-Erythrose 4-phosphate + D-Fructose 6-phosphate. Sedoheptulose 7-phosphate + D-Glyceraldehyde 3-phosphate <=> D-Erythrose 4-phosphate + D-Fructose 6-phosphate (R08575, EC 2.2.1.2). Catalysed by transaldolase: IAS62_002267 (89989041), IAS62_005046 (89991817).
- D-Fructose 6-phosphate <=> D-Fructose 1,6-bisphosphate. D-Fructose 1,6-bisphosphate + H2O <=> D-Fructose 6-phosphate + Orthophosphate (R00762, EC 3.1.3.11). Catalysed by fructose-1,6-bisphosphatase I: IAS62_003671 (89990443).
- L-2-Aminoadipate <=> 2-Oxoadipate. L-2-Aminoadipate + 2-Oxoglutarate <=> 2-Oxoadipate + L-Glutamate (R01939, EC 2.6.1.39). Catalysed by aromatic amino acid aminotransferase I / 2-aminoadipate transaminase: IAS62_002059.
- 2-Oxoadipate <=> Glutaryl-CoA. 2-Oxoadipate + CoA + NAD+ <=> Glutaryl-CoA + CO2 + NADH + H+ (R01933, EC 1.2.1.-). Catalysed by dihydrolipoyl dehydrogenase: IAS62_005138.
- Glutaryl-CoA <=> Crotonoyl-CoA. Glutaryl-CoA + Electron-transferring flavoprotein <=> Crotonoyl-CoA + Reduced electron-transferring flavoprotein + CO2 (R02488, EC 1.3.8.6). Catalysed by glutaryl-CoA dehydrogenase: IAS62_002873 (89989646).
- L-2-Aminoadipate <=> L-2-Aminoadipate adenylate. L-2-Aminoadipate + ATP <=> L-2-Aminoadipate adenylate + Diphosphate (R03098, EC 1.2.1.95). Catalysed by L-2-aminoadipate reductase: IAS62_005432 (89992202).
- L-2-Aminoadipate adenylate <=> alpha-Aminoadipoyl-S-acyl enzyme. L-2-Aminoadipate adenylate + Holo-Lys2 <=> alpha-Aminoadipoyl-S-acyl enzyme + AMP (R04863, EC 1.2.1.95). Catalysed by L-2-aminoadipate reductase: IAS62_005432.
- alpha-Aminoadipoyl-S-acyl enzyme <=> L-2-Aminoadipate 6-semialdehyde. alpha-Aminoadipoyl-S-acyl enzyme + NADPH + H+ <=> L-2-Aminoadipate 6-semialdehyde + Holo-Lys2 + NADP+ (R04390, EC 1.2.1.95). Catalysed by L-2-aminoadipate reductase: IAS62_005432.
- L-2-Aminoadipate 6-semialdehyde <=> N6-(L-1,3-Dicarboxypropyl)-L-lysine. N6-(L-1,3-Dicarboxypropyl)-L-lysine + NAD+ + H2O <=> L-Glutamate + L-2-Aminoadipate 6-semialdehyde + NADH + H+ (R02313, EC 1.5.1.9). Catalysed by alpha-aminoadipic semialdehyde synthase: IAS62_003445 (89990217).
- N6-(L-1,3-Dicarboxypropyl)-L-lysine <=> L-Lysine. N6-(L-1,3-Dicarboxypropyl)-L-lysine + NAD+ + H2O <=> L-Lysine + 2-Oxoglutarate + NADH + H+ (R00715, EC 1.5.1.7). Catalysed by saccharopine dehydrogenase (NAD+, L-lysine forming): IAS62_005089 (89991859).
- N6-(L-1,3-Dicarboxypropyl)-L-lysine <=> L-Lysine. N6-(L-1,3-Dicarboxypropyl)-L-lysine + NADP+ + H2O <=> L-Lysine + 2-Oxoglutarate + NADPH + H+ (R00716, EC 1.5.1.8). Catalysed by alpha-aminoadipic semialdehyde synthase: IAS62_003445.
- L-2-Aminoadipate 6-semialdehyde <=> N6-(L-1,3-Dicarboxypropyl)-L-lysine. N6-(L-1,3-Dicarboxypropyl)-L-lysine + NADP+ + H2O <=> L-Glutamate + L-2-Aminoadipate 6-semialdehyde + NADPH + H+ (R02315, EC 1.5.1.10). Catalysed by spermidine synthase / saccharopine dehydrogenase (NADP+, L-glutamate-forming): IAS62_002680.
- L-2-Aminoadipate <=> L-2-Aminoadipate 6-semialdehyde. L-2-Aminoadipate 6-semialdehyde + NAD+ + H2O <=> L-2-Aminoadipate + NADH + H+ (R03102, EC 1.2.1.31). Catalysed by aldehyde dehydrogenase family 7 member A1: IAS62_001698.
- L-2-Aminoadipate <=> L-2-Aminoadipate 6-semialdehyde. L-2-Aminoadipate 6-semialdehyde + NADP+ + H2O <=> L-2-Aminoadipate + NADPH + H+ (R03103, EC 1.2.1.31). Catalysed by aldehyde dehydrogenase family 7 member A1: IAS62_001698.
- Cephalosporin C <=> (7R)-7-(5-Carboxy-5-oxopentanoyl)aminocephalosporinate. Cephalosporin C + H2O + Oxygen <=> (7R)-7-(5-Carboxy-5-oxopentanoyl)aminocephalosporinate + Ammonia + Hydrogen peroxide (R07400, EC 1.4.3.3). Catalysed by D-amino-acid oxidase: IAS62_003902 (89990674), IAS62_004707 (89991479), IAS62_005408 (89992178).
- S-Adenosyl-L-methionine <=> S-Adenosylmethioninamine. S-Adenosyl-L-methionine + H+ <=> S-Adenosylmethioninamine + CO2 (R00178, EC 4.1.1.50). Catalysed by S-adenosylmethionine decarboxylase: IAS62_003704 (89990476).
- L-Arginine <=> Urea + L-Ornithine. L-Arginine + H2O <=> L-Ornithine + Urea (R00551, EC 3.5.3.1). Catalysed by arginase: IAS62_005392 (89992162).
- Prephenate <=> 3-(4-Hydroxyphenyl)pyruvate. Prephenate + NADP+ <=> 3-(4-Hydroxyphenyl)pyruvate + CO2 + NADPH + H+ (R01730, EC 1.3.1.13). Catalysed by prephenate dehydrogenase (NADP+): IAS62_005057 (89991828).
- Isocitrate <=> 2-Oxoglutarate. Isocitrate + NAD+ <=> 2-Oxoglutarate + CO2 + NADH + H+ (R00709, EC 1.1.1.41). Catalysed by isocitrate dehydrogenase (NAD+): IAS62_001960 (89988734), IAS62_005293 (89992063).
- Isocitrate <=> Oxalosuccinate. Isocitrate + NADP+ <=> Oxalosuccinate + NADPH + H+ (R01899, EC 1.1.1.42). Catalysed by isocitrate dehydrogenase: IAS62_002169 (89988943).
- Oxalosuccinate <=> 2-Oxoglutarate. Oxalosuccinate <=> 2-Oxoglutarate + CO2 (R00268, EC 1.1.1.42). Catalysed by isocitrate dehydrogenase: IAS62_002169.
- (S)-Malate <=> Fumarate. (S)-Malate <=> Fumarate + H2O (R01082, EC 4.2.1.2). Catalysed by fumarate hydratase, class II: IAS62_001380 (89988155).
- D-Glucose 1-phosphate <=> alpha-D-Glucose 6-phosphate (R00959, EC 5.4.2.2). Catalysed by phosphoglucomutase: IAS62_006449 (89993217).
- alpha-D-Glucose 6-phosphate <=> beta-D-Glucose 6-phosphate (R02739, EC 5.1.3.15, 5.3.1.9). Catalysed by glucose-6-phosphate 1-epimerase: IAS62_004837 (89991608); glucose-6-phosphate isomerase: IAS62_002165 (89988939).
- beta-D-Glucose 6-phosphate <=> D-Glucono-1,5-lactone 6-phosphate. beta-D-Glucose 6-phosphate + NADP+ <=> D-Glucono-1,5-lactone 6-phosphate + NADPH + H+ (R02736, EC 1.1.1.363, 1.1.1.49). Catalysed by glucose-6-phosphate 1-dehydrogenase: IAS62_002899 (89989672).
- D-Glucono-1,5-lactone 6-phosphate <=> 6-Phospho-D-gluconate. D-Glucono-1,5-lactone 6-phosphate + H2O <=> 6-Phospho-D-gluconate (R02035, EC 3.1.1.31). Catalysed by 6-phosphogluconolactonase: IAS62_000319 (89987095), IAS62_004329 (89991101).
- 6-Phospho-D-gluconate <=> D-Ribulose 5-phosphate. 6-Phospho-D-gluconate + NADP+ <=> D-Ribulose 5-phosphate + CO2 + NADPH + H+ (R01528, EC 1.1.1.44). Catalysed by 6-phosphogluconate dehydrogenase: IAS62_004835 (89991606).
- 6-Phospho-D-gluconate <=> D-Ribulose 5-phosphate. 6-Phospho-D-gluconate + NAD+ <=> D-Ribulose 5-phosphate + CO2 + NADH + H+ (R10221, EC 1.1.1.343). Catalysed by 6-phosphogluconate dehydrogenase: IAS62_004835.
- beta-D-Glucose 6-phosphate <=> D-Glucono-1,5-lactone 6-phosphate. beta-D-Glucose 6-phosphate + NAD+ <=> D-Glucono-1,5-lactone 6-phosphate + NADH + H+ (R10907, EC 1.1.1.363). Catalysed by glucose-6-phosphate 1-dehydrogenase: IAS62_002899.
- alpha-D-Glucose 6-phosphate <=> beta-D-Fructose 6-phosphate (R02740, EC 5.3.1.9). Catalysed by glucose-6-phosphate isomerase: IAS62_002165.
- alpha-D-Glucose 6-phosphate <=> D-Fructose 6-phosphate (R13199, EC 5.3.1.9). Catalysed by glucose-6-phosphate isomerase: IAS62_002165.
- D-Glucose 1-phosphate <=> D-Glucose 6-phosphate (R08639, EC 5.4.2.2). Catalysed by phosphoglucomutase: IAS62_006449.
- D-Glucose 6-phosphate <=> D-Glucose. ATP + D-Glucose <=> ADP + D-Glucose 6-phosphate (R00299, EC 2.7.1.1). Catalysed by hexokinase: IAS62_003320 (89990093), IAS62_005630 (89992400).
- D-Glucono-1,5-lactone <=> D-Gluconic acid. D-Glucono-1,5-lactone + H2O <=> D-Gluconic acid (R01519, EC 3.1.1.17). Catalysed by gluconolactonase: IAS62_005267 (89992037).
- D-Gluconic acid <=> 6-Phospho-D-gluconate. ATP + D-Gluconic acid <=> ADP + 6-Phospho-D-gluconate (R01737, EC 2.7.1.12). Catalysed by gluconokinase: IAS62_000876 (89987652).
- D-Glucose 6-phosphate <=> D-Fructose 6-phosphate (R00771, EC 5.3.1.9). Catalysed by glucose-6-phosphate isomerase: IAS62_002165.
- D-Glucose 6-phosphate <=> 1D-myo-Inositol 3-phosphate (R07324, EC 5.5.1.4). Catalysed by myo-inositol-1-phosphate synthase: IAS62_001497 (89988272).
- 1D-myo-Inositol 3-phosphate <=> myo-Inositol. 1D-myo-Inositol 3-phosphate + H2O <=> myo-Inositol + Orthophosphate (R01187, EC 3.1.3.25). Catalysed by myo-inositol-1(or 4)-monophosphatase: IAS62_001226 (89988001), IAS62_002887 (89989660).
- myo-Inositol <=> 2,4,6/3,5-Pentahydroxycyclohexanone. myo-Inositol + NAD+ <=> 2,4,6/3,5-Pentahydroxycyclohexanone + NADH + H+ (R01183, EC 1.1.1.18). Catalysed by myo-inositol 2-dehydrogenase / D-chiro-inositol 1-dehydrogenase: IAS62_001540 (89988315), IAS62_004648 (89991420), IAS62_005993 (89992762), IAS62_005994 (89992763).
- Starch <=> D-Glucose 1-phosphate. Starch + Orthophosphate <=> Amylose + D-Glucose 1-phosphate (R02111, EC 2.4.1.1). Catalysed by glycogen phosphorylase: IAS62_004077 (89990849); glycogen debranching enzyme: IAS62_006633 (89993401).
- Starch <=> Maltose + Dextrin. Starch <=> Dextrin + Maltose (R02112, EC 3.2.1.1). Catalysed by alpha-amylase: IAS62_002999 (89989772), IAS62_003607 (89990379), IAS62_004382 (89991154), IAS62_005007 (89991778), IAS62_006617 (89993385).
- Maltodextrin <=> Maltose. Maltodextrin + H2O <=> Maltose (R11262, EC 3.2.1.1). Catalysed by alpha-amylase: IAS62_002999, IAS62_003607, IAS62_004382, IAS62_005007, IAS62_006617.
- alpha,alpha-Trehalose <=> D-Glucose. alpha,alpha-Trehalose + H2O <=> 2 D-Glucose (R00010, EC 3.2.1.28). Catalysed by alpha,alpha-trehalase: IAS62_002625 (89989398), IAS62_003334 (89990107).
- L-Homoserine <=> O-Succinyl-L-homoserine. Succinyl-CoA + L-Homoserine <=> CoA + O-Succinyl-L-homoserine (R01777, EC 2.3.1.46). Catalysed by homoserine O-acetyltransferase/O-succinyltransferase: IAS62_000648 (89987424).
- O-Succinyl-L-homoserine <=> Succinate + L-Cystathionine. O-Succinyl-L-homoserine + L-Cysteine <=> L-Cystathionine + Succinate (R03260, EC 2.5.1.48). Catalysed by cystathionine gamma-synthase: IAS62_001429 (89988204).
- Succinate <=> Succinyl-CoA. GTP + Succinate + CoA <=> GDP + Orthophosphate + Succinyl-CoA (R00432, EC 6.2.1.4). Catalysed by succinyl-CoA synthetase alpha subunit: IAS62_002777 (89989550); succinyl-CoA synthetase beta subunit: IAS62_001685 (89988459).
- Succinate <=> Succinyl-CoA. ITP + Succinate + CoA <=> IDP + Orthophosphate + Succinyl-CoA (R00727, EC 6.2.1.4). Catalysed by succinyl-CoA synthetase alpha subunit: IAS62_002777; succinyl-CoA synthetase beta subunit: IAS62_001685.
- Succinate <=> Fumarate. Quinone + Succinate <=> Hydroquinone + Fumarate (R02164, EC 1.3.5.1). Catalysed by succinate dehydrogenase (ubiquinone) flavoprotein subunit: IAS62_002425 (89989198); succinate dehydrogenase (ubiquinone) iron-sulfur subunit: IAS62_002916 (89989689); succinate dehydrogenase (ubiquinone) cytochrome b560 subunit: IAS62_003354 (89990127); succinate dehydrogenase (ubiquinone) membrane anchor subunit: IAS62_003130 (89989903).
- L-Threonine <=> Glycine. L-Threonine <=> Glycine + Acetaldehyde (R00751, EC 4.1.2.48). Catalysed by threonine aldolase: IAS62_001066 (89987841).
- L-Threonine <=> 2-Oxobutanoate. L-Threonine <=> 2-Oxobutanoate + Ammonia (R00996, EC 4.3.1.19). Catalysed by threonine dehydratase: IAS62_004871; L-serine/L-threonine ammonia-lyase: IAS62_004485, IAS62_004751.
- Fe-coproporphyrin III <=> Coproporphyrin III. Fe-coproporphyrin III + 2 H+ <=> Coproporphyrin III + Fe2+ (R11329, EC 4.99.1.9). Catalysed by protoporphyrin/coproporphyrin ferrochelatase: IAS62_003896.
- Aminofructose 6-phosphate <=> Iminoerythrose 4-phosphate. Aminofructose 6-phosphate + D-Ribose 5-phosphate <=> Iminoerythrose 4-phosphate + Sedoheptulose 7-phosphate (R06590, EC 2.2.1.1). Catalysed by transketolase: IAS62_000567.
- Cadaverine <=> 5-Aminopentanal. Cadaverine + H2O + Oxygen <=> 5-Aminopentanal + Ammonia + Hydrogen peroxide (R06740, EC 1.4.3.21). Catalysed by primary-amine oxidase: IAS62_000656.
- AMP <=> ADP. ATP + AMP <=> 2 ADP (R00127, EC 2.7.4.3). Catalysed by adenylate kinase: IAS62_005067 (89991838); adenylate kinase: IAS62_005519 (89992289).
- AMP <=> IMP. AMP + H2O <=> IMP + Ammonia (R00181, EC 3.5.4.6). Catalysed by AMP deaminase: IAS62_001177 (89987952).
- IMP <=> 1-(5'-Phosphoribosyl)-5-formamido-4-imidazolecarboxamide. IMP + H2O <=> 1-(5'-Phosphoribosyl)-5-formamido-4-imidazolecarboxamide (R01127, EC 3.5.4.10). Catalysed by phosphoribosylaminoimidazolecarboxamide formyltransferase / IMP cyclohydrolase: IAS62_001732 (89988506).
- IMP <=> Xanthosine 5'-phosphate. IMP + NAD+ + H2O <=> Xanthosine 5'-phosphate + NADH + H+ (R01130, EC 1.1.1.205). Catalysed by IMP dehydrogenase: IAS62_001997 (89988771).
- Xanthosine 5'-phosphate <=> Xanthosine. Xanthosine 5'-phosphate + H2O <=> Xanthosine + Orthophosphate (R02719, EC 3.1.3.5). Catalysed by 5'-nucleotidase: IAS62_004126 (89990898).
- AMP <=> ADP. Nucleoside triphosphate + AMP <=> NDP + ADP (R00333, EC 2.7.4.10). Catalysed by nucleoside-triphosphate--adenylate kinase: IAS62_006499 (89993267).
- Sulfate <=> Adenylyl sulfate. ATP + Sulfate <=> Diphosphate + Adenylyl sulfate (R00529, EC 2.7.7.4). Catalysed by sulfate adenylyltransferase: IAS62_002453 (89989226).
- L-Asparagine <=> L-Aspartate. ATP + L-Aspartate + L-Glutamine + H2O <=> AMP + Diphosphate + L-Asparagine + L-Glutamate (R00578, EC 6.3.5.4). Catalysed by asparagine synthase (glutamine-hydrolysing): IAS62_005683 (89992453).
- Ethanol <=> Acetaldehyde. Ethanol + NADP+ <=> Acetaldehyde + NADPH + H+ (R00746, EC 1.1.1.2). Catalysed by alcohol dehydrogenase (NADP+): IAS62_001015 (89987790), IAS62_005020 (89991791).
- Ethanol <=> Acetaldehyde. Ethanol + NAD+ <=> Acetaldehyde + NADH + H+ (R00754, EC 1.1.1.1). Catalysed by S-(hydroxymethyl)glutathione dehydrogenase / alcohol dehydrogenase: IAS62_005830 (89992599); alcohol dehydrogenase, propanol-preferring: IAS62_002615 (89989388), IAS62_004664 (89991436).
- 5-Phosphoribosylamine <=> 5-Phospho-alpha-D-ribose 1-diphosphate. 5-Phosphoribosylamine + Diphosphate + L-Glutamate <=> L-Glutamine + 5-Phospho-alpha-D-ribose 1-diphosphate + H2O (R01072, EC 2.4.2.14). Catalysed by amidophosphoribosyltransferase: IAS62_001064 (89987839).
- L-Leucine <=> 4-Methyl-2-oxopentanoate. L-Leucine + 2-Oxoglutarate <=> 4-Methyl-2-oxopentanoate + L-Glutamate (R01090, EC 2.6.1.42). Catalysed by branched-chain amino acid aminotransferase: IAS62_005449, IAS62_006392.
- Butanoyl-CoA <=> Crotonoyl-CoA. Butanoyl-CoA + FAD <=> FADH2 + Crotonoyl-CoA (R01175, EC 1.3.3.6, 1.3.8.7). Catalysed by acyl-CoA oxidase: IAS62_005416; acyl-CoA dehydrogenase: IAS62_000125 (89986901); short-chain 2-methylacyl-CoA dehydrogenase: IAS62_006331 (89993099).
- beta-D-Glucose <=> beta-D-Glucose 6-phosphate. ATP + beta-D-Glucose <=> ADP + beta-D-Glucose 6-phosphate (R01600, EC 2.7.1.1). Catalysed by hexokinase: IAS62_003320, IAS62_005630.
- Apo-[acyl-carrier protein] <=> Acyl-carrier protein. CoA + Apo-[acyl-carrier protein] <=> Adenosine 3',5'-bisphosphate + Acyl-carrier protein (R01625, EC 2.7.8.7). Catalysed by holo-[acyl-carrier protein] synthase: IAS62_002404 (89989177).
- alpha-D-Glucose <=> alpha-D-Glucose 6-phosphate. ATP + alpha-D-Glucose <=> ADP + alpha-D-Glucose 6-phosphate (R01786, EC 2.7.1.1). Catalysed by hexokinase: IAS62_003320, IAS62_005630.
- Homoisocitrate <=> 2-Oxoadipate. Homoisocitrate + NAD+ <=> 2-Oxoadipate + CO2 + NADH + H+ (R01934, EC 1.1.1.87). Catalysed by homoisocitrate dehydrogenase: IAS62_000268 (89987044).
- (S)-3-Hydroxybutanoyl-CoA <=> Acetoacetyl-CoA. (S)-3-Hydroxybutanoyl-CoA + NAD+ <=> Acetoacetyl-CoA + NADH + H+ (R01975, EC 1.1.1.35). Catalysed by 3-hydroxyacyl-CoA dehydrogenase: IAS62_002544 (89989317).
- 2-Hexaprenyl-3-methyl-5-hydroxy-6-methoxy-1,4-benzoquinone <=> Ubiquinone-6. 2-Hexaprenyl-3-methyl-5-hydroxy-6-methoxy-1,4-benzoquinone + S-Adenosyl-L-methionine <=> Ubiquinone-6 + S-Adenosyl-L-homocysteine (R02175, EC 2.1.1.64). Catalysed by polyprenyldihydroxybenzoate methyltransferase / 3-demethylubiquinol 3-O-methyltransferase: IAS62_004824.
- N-Acetylornithine <=> N-Acetyl-L-glutamate 5-semialdehyde. N-Acetylornithine + 2-Oxoglutarate <=> N-Acetyl-L-glutamate 5-semialdehyde + L-Glutamate (R02283, EC 2.6.1.11). Catalysed by acetylornithine aminotransferase: IAS62_001817 (89988591).
- Prunasin <=> Mandelonitrile. Prunasin + H2O <=> Mandelonitrile + D-Glucose (R02558, EC 3.2.1.21). Catalysed by beta-glucosidase: IAS62_001288, IAS62_005738, IAS62_006200.
- Prunasin <=> Amygdalin. Prunasin + D-Glucose <=> Amygdalin + H2O (R02985, EC 3.2.1.21). Catalysed by beta-glucosidase: IAS62_001288, IAS62_005738, IAS62_006200.
- (S)-3-Hydroxybutanoyl-CoA <=> Crotonoyl-CoA. (S)-3-Hydroxybutanoyl-CoA <=> Crotonoyl-CoA + H2O (R03026, EC 4.2.1.17). Catalysed by enoyl-CoA hydratase: IAS62_006175 (89992944).
- (S)-2-Methylbutanoyl-CoA <=> 2-Methylbut-2-enoyl-CoA. (S)-2-Methylbutanoyl-CoA + Acceptor <=> 2-Methylbut-2-enoyl-CoA + Reduced acceptor (R03172, EC 1.3.8.5, 1.3.8.7). Catalysed by acyl-CoA dehydrogenase: IAS62_000125; short-chain 2-methylacyl-CoA dehydrogenase: IAS62_006331.
- Links (S)-2-Methylbutanoyl-CoA and CoA. (S)-2-Methylbutanoyl-CoA + Enzyme N6-(dihydrolipoyl)lysine <=> CoA + [Dihydrolipoyllysine-residue (2-methylpropanoyl)transferase] S-(2-methylbutanoyl)dihydrolipoyllysine (R03174, EC 2.3.1.168). Catalysed by 2-oxoisovalerate dehydrogenase E2 component (dihydrolipoyl transacylase): IAS62_001956 (89988730).
- 5-Phosphoribosylamine <=> 5'-Phosphoribosylglycinamide. ATP + 5-Phosphoribosylamine + Glycine <=> ADP + Orthophosphate + 5'-Phosphoribosylglycinamide (R04144, EC 6.3.4.13). Catalysed by phosphoribosylamine--glycine ligase / phosphoribosylformylglycinamidine cyclo-ligase: IAS62_006448 (89993216).
- 5'-Phosphoribosylglycinamide <=> 5'-Phosphoribosyl-N-formylglycinamide. 10-Formyltetrahydrofolate + 5'-Phosphoribosylglycinamide <=> Tetrahydrofolate + 5'-Phosphoribosyl-N-formylglycinamide (R04325, EC 2.1.2.2). Catalysed by phosphoribosylglycinamide formyltransferase: IAS62_001119 (89987894).
- 5'-Phosphoribosyl-N-formylglycinamide <=> 2-(Formamido)-N1-(5'-phosphoribosyl)acetamidine. ATP + 5'-Phosphoribosyl-N-formylglycinamide + L-Glutamine + H2O <=> ADP + Orthophosphate + 2-(Formamido)-N1-(5'-phosphoribosyl)acetamidine + L-Glutamate (R04463, EC 6.3.5.3). Catalysed by phosphoribosylformylglycinamidine synthase: IAS62_002428 (89989201).
- 2-(Formamido)-N1-(5'-phosphoribosyl)acetamidine <=> Aminoimidazole ribotide. ATP + 2-(Formamido)-N1-(5'-phosphoribosyl)acetamidine <=> ADP + Orthophosphate + Aminoimidazole ribotide (R04208, EC 6.3.3.1). Catalysed by phosphoribosylamine--glycine ligase / phosphoribosylformylglycinamidine cyclo-ligase: IAS62_006448.
- 1-(5-Phospho-D-ribosyl)-5-amino-4-imidazolecarboxylate <=> Aminoimidazole ribotide. 1-(5-Phospho-D-ribosyl)-5-amino-4-imidazolecarboxylate <=> Aminoimidazole ribotide + CO2 (R04209, EC 4.1.1.21). Catalysed by phosphoribosylaminoimidazole carboxylase: IAS62_004473 (89991245).
- 1-(5'-Phosphoribosyl)-5-amino-4-(N-succinocarboxamide)-imidazole <=> 1-(5'-Phosphoribosyl)-5-amino-4-imidazolecarboxamide. 1-(5'-Phosphoribosyl)-5-amino-4-(N-succinocarboxamide)-imidazole <=> Fumarate + 1-(5'-Phosphoribosyl)-5-amino-4-imidazolecarboxamide (R04559, EC 4.3.2.2). Catalysed by adenylosuccinate lyase: IAS62_002878 (89989651).
- 1-(5'-Phosphoribosyl)-5-amino-4-imidazolecarboxamide <=> 1-(5'-Phosphoribosyl)-5-formamido-4-imidazolecarboxamide. 10-Formyltetrahydrofolate + 1-(5'-Phosphoribosyl)-5-amino-4-imidazolecarboxamide <=> Tetrahydrofolate + 1-(5'-Phosphoribosyl)-5-formamido-4-imidazolecarboxamide (R04560, EC 2.1.2.3). Catalysed by phosphoribosylaminoimidazolecarboxamide formyltransferase / IMP cyclohydrolase: IAS62_001732.
- (2S,3S)-3-Hydroxy-2-methylbutanoyl-CoA <=> 2-Methylacetoacetyl-CoA. (2S,3S)-3-Hydroxy-2-methylbutanoyl-CoA + NAD+ <=> 2-Methylacetoacetyl-CoA + NADH + H+ (R04203, EC 1.1.1.35). Catalysed by 3-hydroxyacyl-CoA dehydrogenase: IAS62_002544.
- (2S,3S)-3-Hydroxy-2-methylbutanoyl-CoA <=> 2-Methylbut-2-enoyl-CoA. (2S,3S)-3-Hydroxy-2-methylbutanoyl-CoA <=> 2-Methylbut-2-enoyl-CoA + H2O (R04204, EC 4.2.1.17). Catalysed by enoyl-CoA hydratase: IAS62_006175.
- Homoisocitrate <=> (Z)-But-1-ene-1,2,4-tricarboxylate. Homoisocitrate <=> (Z)-But-1-ene-1,2,4-tricarboxylate + H2O (R04371, EC 4.2.1.36). Catalysed by homoaconitate hydratase: IAS62_004787 (89991558).
- Lathosterol <=> 7-Dehydrocholesterol. Lathosterol + 2 Ferrocytochrome b5 + Oxygen + 2 H+ <=> 7-Dehydrocholesterol + 2 Ferricytochrome b5 + 2 H2O (R07215, EC 1.14.19.20). Catalysed by Delta7-sterol 5-desaturase: IAS62_001917.
- Very-long-chain (3R)-3-hydroxyacyl-CoA <=> Very-long-chain 3-oxoacyl-CoA. Very-long-chain (3R)-3-hydroxyacyl-CoA + NADP+ <=> Very-long-chain 3-oxoacyl-CoA + NADPH + H+ (R10826, EC 1.1.1.330). Catalysed by 17beta-estradiol 17-dehydrogenase / very-long-chain 3-oxoacyl-CoA reductase: IAS62_006129 (89992898).
- Very-long-chain (3R)-3-hydroxyacyl-CoA <=> Very-long-chain trans-2,3-dehydroacyl-CoA. Very-long-chain (3R)-3-hydroxyacyl-CoA <=> Very-long-chain trans-2,3-dehydroacyl-CoA + H2O (R10827, EC 4.2.1.134). Catalysed by very-long-chain (3R)-3-hydroxyacyl-CoA dehydratase: IAS62_004662 (89991434).
- Very-long-chain trans-2,3-dehydroacyl-CoA <=> Very-long-chain acyl-CoA. Very-long-chain acyl-CoA + NADP+ <=> Very-long-chain trans-2,3-dehydroacyl-CoA + NADPH + H+ (R10828, EC 1.3.1.93). Catalysed by very-long-chain enoyl-CoA reductase: IAS62_004547 (89991319).
- UDP-glucose <=> D-Glucose 1-phosphate. UTP + D-Glucose 1-phosphate <=> Diphosphate + UDP-glucose (R00289, EC 2.7.7.9). Catalysed by UTP--glucose-1-phosphate uridylyltransferase: IAS62_001164 (89987939).
- UDP-glucose <=> Amylose. UDP-glucose + Amylose <=> UDP + Amylose (R00292, EC 2.4.1.11). Catalysed by glycogen synthase: IAS62_000061 (89986837); glycogenin: IAS62_002602 (89989375).
- D-Fructose <=> D-Fructose 6-phosphate. ATP + D-Fructose <=> ADP + D-Fructose 6-phosphate (R00760, EC 2.7.1.1). Catalysed by hexokinase: IAS62_003320, IAS62_005630.
- Sucrose <=> D-Fructose. Sucrose + H2O <=> D-Fructose + D-Glucose (R00801, EC 3.2.1.20, 3.2.1.26). Catalysed by alpha-glucosidase: IAS62_003788 (89990560), IAS62_005640 (89992410); beta-fructofuranosidase: IAS62_004743 (89991514).
- UDP-glucose <=> alpha,alpha'-Trehalose 6-phosphate. UDP-glucose + alpha-D-Glucose 6-phosphate <=> UDP + alpha,alpha'-Trehalose 6-phosphate (R02737, EC 2.4.1.15). Catalysed by trehalose 6-phosphate synthase/phosphatase: IAS62_003316 (89990089).
- alpha,alpha'-Trehalose 6-phosphate <=> alpha,alpha-Trehalose. alpha,alpha'-Trehalose 6-phosphate + H2O <=> alpha,alpha-Trehalose + Orthophosphate (R02778, EC 3.1.3.12). Catalysed by trehalose 6-phosphate synthase/phosphatase: IAS62_003316.
- (S)-3-Methyl-2-oxopentanoic acid + Enzyme N6-(lipoyl)lysine <=> [Dihydrolipoyllysine-residue (2-methylpropanoyl)transferase] S-(2-methylbutanoyl)dihydrolipoyllysine + CO2 (R04225, EC 1.2.4.4). Catalysed by 2-oxoisovalerate dehydrogenase E1 component subunit alpha: IAS62_004463 (89991235); 2-oxoisovalerate dehydrogenase E1 component subunit beta: IAS62_002039 (89988813).
- Episterol + 2 Ferrocytochrome b5 + Oxygen + 2 H+ <=> 5,7,24(28)-Ergostatrienol + 2 Ferricytochrome b5 + 2 H2O (R07505). Catalysed by Delta7-sterol 5-desaturase: IAS62_001917.
- Enzyme N6-(dihydrolipoyl)lysine + NAD+ <=> Enzyme N6-(lipoyl)lysine + NADH + H+ (R07618, EC 1.8.1.4). Catalysed by dihydrolipoyl dehydrogenase: IAS62_005138.

Other genes on the map
- IAS62_000098 (89986874): pyruvate decarboxylase [K01568; EC 4.1.1.1]

Modules complete in this genome
- Valine/isoleucine biosynthesis, pyruvate => valine / 2-oxobutanoate => isoleucine (M00019)
- Shikimate pathway, phosphoenolpyruvate + erythrose-4P => chorismate (M00022)
- Tryptophan biosynthesis, chorismate => tryptophan (M00023)
- C10-C20 isoprenoid biosynthesis, non-plant eukaryotes (M00367)
- Histidine biosynthesis, PRPP => histidine (M00026)
- Glyoxylate cycle (M00012)
- Ergocalciferol biosynthesis, FPP => ergosterol/ergocalciferol (M00102)
- Threonine biosynthesis, aspartate => homoserine => threonine (M00018)
- Leucine biosynthesis, 2-oxoisovalerate => 2-oxoisocaproate (M00432)
- Heme biosynthesis, animals and fungi, glycine => heme (M00868)
